One subsystem of AGORA2 Helicobacter pylori CPY1962, a genome-scale metabolic model of Helicobacter pylori CPY1962, version 2.01: 5 reactions and 6 genes.
Reactions are grouped by the subsystem they have in other AGORA2 strains.

- L-arabinose <-> L-Ribulose in the cytoplasm. L-arabinose isomerase (EC 5.3.1.4), encoded by AYS26_RS07525. MetaNetX MNXR5440.
- D-ribose <-> D-ribulose in the cytoplasm. D ribose aldose ketose isomerase, encoded by AYS26_RS07205. MetaNetX MNXR71594.
- gamma-D-Galactonolactone + H2O <-> D-Galactonate + H+ in the cytoplasm. D-Galactono-1,4-lactone hydroxyacylhydrolase, encoded by WP_000173945.1.
- L-Ribulose 5-phosphate <-> L-Xylulose 5-phosphate in the cytoplasm. L-ribulose-5-phosphate 3-epimerase, encoded by 992016.3.156_38.peg. MetaNetX MNXR5347.
- aldehydo-D-xylose <-> D-xylulose in the cytoplasm. xylose isomerase (EC 5.3.1.5), encoded by AYS26_RS06625 or WP_000957603.1. MetaNetX MNXR93714.

Genes: AYS26_RS07525, AYS26_RS07205, WP_000173945.1, 992016.3.156_38.peg, AYS26_RS06625, WP_000957603.1

Subsystem: Pentose and glucuronate interconversions